One subsystem of Path2Models BMID000000141125, a genome-scale metabolic model of Haliscomenobacter hydrossis (strain ATCC 27775 / DSM 1100 / LMG 10767 / O): 4 reactions and 9 genes.
The model assigns no subsystems; reactions are grouped by the KEGG pathway of their KEGG reaction, so a group may be only a fragment of its pathway. Arrows are two-way because the pipeline did not curate directions.

1. Glutathione: 15-HPETE oxidoreductase, EC 1.11.1.9
   15(S)-HPETE(1-) + 2 glutathione <-> glutathione disulfide(2-) + H2O + 15(S)-HETE(1-)  (intracellular)
   Genes: Halhy_2443 or Halhy_3175

2. Glutathione: 5-HPETE oxidoreductase, EC 1.11.1.9
   2 glutathione + 5(S)-HPTE <-> glutathione disulfide(2-) + H2O + 5-hydroxy-6E,8Z,11Z,14Z-icosatetraenoate  (intracellular)
   Genes: Halhy_2443 or Halhy_3175

3. (5-Glutamyl)-peptide:amino-acid 5-glutamyltransferase, EC 2.3.2.2
   H(+) + an L-amino acid + leukotriene C4 <-> 5-L-glutamyl amino acid + leukotriene D4  (intracellular)
   Genes: Halhy_0594 or Halhy_3998 or Halhy_5999 or MetaCyc_GI21_601_MONOMER or MetaCyc_GI21_4034_MONOMER or MetaCyc_GI21_6051_MONOMER

4. R05055, EC 2.3.2.-, 2.3.2.2, 3.4.13.19, 3.4.14.6
   H2O + leukotriene D4 <-> leukotriene E4(1-) + glycine  (intracellular)
   Genes: MetaCyc_GI21_4167_MONOMER

Subsystem: Arachidonic acid metabolism